ecModel (SysBioChalmers/EnzymeConstrained_humanModels): Glycosphingolipid biosynthesis-lacto and neolacto series
Organism: Homo sapiens
34 reactions and 13 genes.

1. (No1)
   LacCer pool [cytosol] + UDP-N-acetylglucosamine [cytosol] + 0.00029869 prot_Q9BYG0 [extracellular] -> lc3Cer [cytosol] + UDP [cytosol]
   Genes: B3GNT5

2. (arm)
   lc3Cer + UDP-galactose -> pmet_HMR_0875  (cytosol)
   Genes: B4GALT1 or B4GALT2 or B4GALT4 or B4GALT3

3. (No1)
   5.4616e-08 prot_P15291 [extracellular] + pmet_HMR_0875 [cytosol] -> paragloboside [cytosol] + UDP [cytosol]
   Genes: B4GALT1

4. (No1)
   CMP-N-acetylneuraminate [cytosol] + paragloboside [cytosol] + 0.00047081 prot_Q9Y274 [extracellular] -> CMP [cytosol] + sialyl-3-paragloboside [cytosol]
   Genes: ST3GAL6

5. (arm)
   paragloboside + UDP-N-acetylglucosamine -> pmet_HMR_0889  (cytosol)
   Genes: B3GNT2 or B4GAT1 or B3GNT3

6. (No1)
   0.0015694 prot_Q9NY97 [extracellular] + pmet_HMR_0889 [cytosol] -> nLc5Cer [cytosol] + UDP [cytosol]
   Genes: B3GNT2

7. (arm)
   nLc5Cer + UDP-galactose -> pmet_HMR_0890  (cytosol)
   Genes: B4GALT1 or B4GALT2 or B4GALT4 or B4GALT3

8. (No1)
   5.4616e-08 prot_P15291 [extracellular] + pmet_HMR_0890 [cytosol] -> nLc6Cer [cytosol] + UDP [cytosol]
   Genes: B4GALT1

9. (arm)
   nLc6Cer + UDP-N-acetylglucosamine -> pmet_HMR_0891  (cytosol)
   Genes: B3GNT2 or B4GAT1 or B3GNT3

10. (No1)
   0.0015694 prot_Q9NY97 [extracellular] + pmet_HMR_0891 [cytosol] -> nLc7Cer [cytosol] + UDP [cytosol]
   Genes: B3GNT2

11. HMR_0892, EC 2.4.1.-
   nLc7Cer + UDP-galactose -> nLc8Cer + UDP  (cytosol)

12. (No1)
   GDP-L-fucose [cytosol] + nLc8Cer [cytosol] + 3.4636e-05 prot_P51993 [extracellular] -> G00084 [cytosol] + GDP [cytosol]
   Genes: FUT6

13. (No1)
   G00084 [cytosol] + GDP-L-fucose [cytosol] + 3.4636e-05 prot_P51993 [extracellular] -> G00085 [cytosol] + GDP [cytosol]
   Genes: FUT6

14. (No1)
   G00085 [cytosol] + GDP-L-fucose [cytosol] + 3.4636e-05 prot_P51993 [extracellular] -> G00086 [cytosol] + GDP [cytosol]
   Genes: FUT6

15. (No2)
   0.00029869 prot_O43505 [extracellular] + pmet_HMR_0891 [cytosol] -> nLc7Cer [cytosol] + UDP [cytosol]
   Genes: B4GAT1

16. (No3)
   0.0015694 prot_Q9Y2A9 [extracellular] + pmet_HMR_0891 [cytosol] -> nLc7Cer [cytosol] + UDP [cytosol]
   Genes: B3GNT3

17. (arm)
   GDP-L-fucose + nLc6Cer -> pmet_HMR_0898  (cytosol)
   Genes: FUT1 or FUT2

18. (No1)
   pmet_HMR_0898 [cytosol] + 2.6558e-08 prot_P19526 [extracellular] -> GDP [cytosol] + VI2Fuc-nLc6 [cytosol]
   Genes: FUT1

19. (No1)
   GDP-L-fucose [cytosol] + VI2Fuc-nLc6 [cytosol] + 3.4636e-05 prot_P51993 [extracellular] -> G00081 [cytosol] + GDP [cytosol]
   Genes: FUT6

20. (No1)
   G00081 [cytosol] + GDP-L-fucose [cytosol] + 3.4636e-05 prot_P51993 [extracellular] -> G00082 [cytosol] + GDP [cytosol]
   Genes: FUT6

21. (No2)
   pmet_HMR_0898 [cytosol] + 0.039683 prot_Q10981 [extracellular] -> GDP [cytosol] + VI2Fuc-nLc6 [cytosol]
   Genes: FUT2

22. (No1)
   nLc6Cer [cytosol] + UDP-N-acetylglucosamine [cytosol] + 0.003781 prot_Q8N0V5 [extracellular] -> G00077 [cytosol] + UDP [cytosol]
   Genes: GCNT2

23. (No1)
   CMP-N-acetylneuraminate [cytosol] + nLc6Cer [cytosol] + 0.00047081 prot_Q9Y274 [extracellular] -> CMP [cytosol] + VI3NeuAc-nLc6Cer [cytosol]
   Genes: ST3GAL6

24. (No1)
   GDP-L-fucose [cytosol] + nLc6Cer [cytosol] + 3.4636e-05 prot_P51993 [extracellular] -> GDP [cytosol] + III3Fuc-nLc6Cer [cytosol]
   Genes: FUT6

25. (No2)
   5.4616e-08 prot_O60909 [extracellular] + pmet_HMR_0890 [cytosol] -> nLc6Cer [cytosol] + UDP [cytosol]
   Genes: B4GALT2

26. (No3)
   7.716e-05 prot_O60513 [extracellular] + pmet_HMR_0890 [cytosol] -> nLc6Cer [cytosol] + UDP [cytosol]
   Genes: B4GALT4

27. (No4)
   5.4616e-08 prot_O60512 [extracellular] + pmet_HMR_0890 [cytosol] -> nLc6Cer [cytosol] + UDP [cytosol]
   Genes: B4GALT3

28. (No2)
   pmet_HMR_0889 [cytosol] + 0.00029869 prot_O43505 [extracellular] -> nLc5Cer [cytosol] + UDP [cytosol]
   Genes: B4GAT1

29. (No3)
   0.0015694 prot_Q9Y2A9 [extracellular] + pmet_HMR_0889 [cytosol] -> nLc5Cer [cytosol] + UDP [cytosol]
   Genes: B3GNT3

30. (No2)
   5.4616e-08 prot_O60909 [extracellular] + pmet_HMR_0875 [cytosol] -> paragloboside [cytosol] + UDP [cytosol]
   Genes: B4GALT2

31. (No3)
   7.716e-05 prot_O60513 [extracellular] + pmet_HMR_0875 [cytosol] -> paragloboside [cytosol] + UDP [cytosol]
   Genes: B4GALT4

32. (No4)
   5.4616e-08 prot_O60512 [extracellular] + pmet_HMR_0875 [cytosol] -> paragloboside [cytosol] + UDP [cytosol]
   Genes: B4GALT3

33. (No1)
   G00040 [cytosol] + GDP [cytosol] + 3.4636e-05 prot_P51993 [extracellular] -> GDP-L-fucose [cytosol] + type I B glycolipid [cytosol]
   Genes: FUT6

34. (reversible) (No1)
   GDP-L-fucose [cytosol] + type I B glycolipid [cytosol] + 3.4636e-05 prot_P51993 [extracellular] -> G00040 [cytosol] + GDP [cytosol]
   Genes: FUT6